Cardiolipin Biosynthesis CL(10:0/i-19:0/24:0/i-24:0) (SMP0182235)

Organism: Homo sapiens
Category: Metabolite Pathway / Metabolic

Description
Cardiolipin (CL) is an important component of the inner mitochondrial membrane where it constitutes about 20% of the total lipid composition. It is essential for the optimal function of numerous enzymes that are involved in mitochondrial energy metabolism (Wikipedia). Cardiolipin biosynthesis occurs mainly in the mitochondria, but there also exists an alternative synthesis route for CDP-diacylglycerol that takes place in the endoplasmic reticulum. This second route may supplement this pathway. All membrane-localized enzymes are coloured dark green in the image. First, dihydroxyacetone phosphate (or glycerone phosphate) from glycolysis is used by the cytosolic enzyme glycerol-3-phosphate dehydrogenase [NAD(+)] to synthesize sn-glycerol 3-phosphate. Second, the mitochondrial outer membrane enzyme glycerol-3-phosphate acyltransferase esterifies an acyl-group to the sn-1 position of sn-glycerol 3-phosphate to form 1-acyl-sn-glycerol 3-phosphate (lysophosphatidic acid or LPA). Third, the enzyme 1-acyl-sn-glycerol-3-phosphate acyltransferase converts LPA into phosphatidic acid (PA or 1,2-diacyl-sn-glycerol 3-phosphate) by esterifying an acyl-group to the sn-2 position of the glycerol backbone. PA is then transferred to the inner mitochondrial membrane to continue cardiolipin synthesis. Fourth, magnesium-dependent phosphatidate cytidylyltransferase catalyzes the conversion of PA into CDP-diacylglycerol. Fifth, CDP-diacylglycerol--glycerol-3-phosphate 3-phosphatidyltransferase synthesizes phosphatidylglycerophosphate (PGP). Sixth, phosphatidylglycerophosphatase and protein-tyrosine phosphatase dephosphorylates PGP to form phosphatidylglycerol (PG). Last, cardiolipin synthase catalyzes the synthesis of cardiolipin by transferring a phosphatidyl group from a second CDP-diacylglycerol to PG. It requires a divalent metal cation cofactor.

References
PMID 16678169, PMID 21173190, PMID 22409430, PMID 18238778, PMID 24549054, PMID 7772607, PMID 14702039, PMID 17974005